Lactobacillus johnsonii FI9785 (Tjmoutinho/Lactobacillus): Histidine metabolism
Organism: Lactobacillus johnsonii FI9785
4 reactions and 5 genes.
The model file names no subsystems; reactions are grouped by the subsystem or pathway that their identifiers have in BiGG, VMH, KEGG or MetaCyc, so a group may be only a fragment of its pathway.

1. beta-Alanyl-N(pai)-methyl-L-histidine hydrolase (rxn02353_c), EC 3.4.13.20, 3.4.13.5
   H2O + Anserine <=> beta-Alanine + 1-Methylhistidine  (cytosol)
   Genes: 633699_._4_._peg_._441

2. N-Formyl-L-aspartate amidohydrolase (rxn00376_c), EC 3.5.1.15, 3.5.1.8
   H2O + N-Formyl-L-aspartate <=> L-Aspartate + Formate  (cytosol)
   Genes: 633699_._4_._peg_._1415 or 633699_._4_._peg_._852

3. L-histidine carboxy-lyase (histamine-forming) (rxn00866_c), EC 4.1.1.22, 4.1.1.28
   H+ + L-Histidine <=> CO2 + Histamine  (cytosol)
   Genes: 633699_._4_._peg_._853

4. 5-Formiminotetrahydrofolate:L-glutamate N-formiminotransferase (rxn01641_c), EC 2.1.2.5
   L-Glutamate + 5-Formiminotetrahydrofolate <=> Tetrahydrofolate + N-Formimino-L-glutamate  (cytosol)
   Genes: 633699_._4_._peg_._656